m2GEM (ssbio/Alveolar-Macrophage): Glycerolipid metabolism
Organism: Homo sapiens
74 reactions and 62 genes.

1. glycerol:NADP+ oxidoreductase, EC 1.1.1.1, 1.1.1.2, 1.1.1.21, 1.1.1.72
   glyceraldehyde + H+ + NADPH <=> glycerol + NADP+  (cytosol)
   Genes: AKR1B1 or AKR1A1 or ADH6 or ADH1A or ADH7 or ADH1B or ADH5 or AKR1B10 or ADH4 or ADH1C
   Evidence: PMID 11716357, 6753936, 6815419, 8916913, 9693960

2. D-Glyceraldehyde:NAD+ oxidoreductase, EC 1.2.1.3
   glyceraldehyde + H2O + NAD+ => glycerate + 2 H+ + NADH  (cytosol)
   Genes: ALDH3A2 or ALDH2 or ALDH1B1 or ALDH9A1 or ALDH7A1
   Evidence: PMID 12705826, 170276, 6189823, 6285247, 8155713

3. glycerol:NADP+ oxidoreductase, EC 1.1.1.1, 1.1.1.2, 1.1.1.21, 1.1.1.72
   glycerol + NADP+ => glyceraldehyde + H+ + NADPH  (mitochondria)
   Genes: AKR1B1 or AKR1A1 or ADH6 or ADH1A or ADH7 or ADH1B or ADH5 or AKR1B10 or ADH4 or ADH1C
   Evidence: PMID 11716357, 6753936, 6815419, 8916913, 9693960

4. D-Glyceraldehyde:NAD+ oxidoreductase, EC 1.2.1.3
   glyceraldehyde + H2O + NAD+ => glycerate + 2 H+ + NADH  (mitochondria)
   Genes: ALDH3A2 or ALDH2 or ALDH1B1 or ALDH9A1 or ALDH7A1
   Evidence: PMID 12705826, 170276, 6189823, 6285247, 8155713

5. MAR00486, EC 2.3.1.15
   lauroyl-CoA + sn-glycerol-3-phosphate => 1-acylglycerol-3P-laur + CoA  (cytosol)
   Genes: GPAM or GPAT3 or GPAT4 or GPAT2
   Evidence: PMID 12573444, 17170135, 17389595

6. MAR00487, EC 2.3.1.15
   sn-glycerol-3-phosphate + tridecanoyl-CoA => 1-acylglycerol-3P-tridec + CoA  (cytosol)
   Genes: GPAM or GPAT3 or GPAT4 or GPAT2
   Evidence: PMID 12573444, 17170135, 17389595

7. MAR00488, EC 2.3.1.15
   myristoyl-CoA + sn-glycerol-3-phosphate => 1-acylglycerol-3P-myrist + CoA  (cytosol)
   Genes: GPAM or GPAT3 or GPAT4 or GPAT2
   Evidence: PMID 12573444, 17170135, 17389595

8. MAR00489, EC 2.3.1.15
   (9E)-tetradecenoyl-CoA + sn-glycerol-3-phosphate => 1-acylglycerol-3P-9-tetrade + CoA  (cytosol)
   Genes: GPAM or GPAT3 or GPAT4 or GPAT2
   Evidence: PMID 12573444, 17170135, 17389595

9. MAR00490, EC 2.3.1.15
   (7Z)-tetradecenoyl-CoA + sn-glycerol-3-phosphate => 1-acylglycerol-3P-7-tetrade + CoA  (cytosol)
   Genes: GPAM or GPAT3 or GPAT4 or GPAT2
   Evidence: PMID 12573444, 17170135, 17389595

10. MAR00491, EC 2.3.1.15
   5-tetradecenoyl-CoA + sn-glycerol-3-phosphate => 1-acylglycerol-3P-5-tetrade + CoA  (cytosol)
   Genes: GPAM or GPAT3 or GPAT4 or GPAT2
   Evidence: PMID 12573444, 17170135, 17389595

11. MAR00492, EC 2.3.1.15
   pentadecanoyl-CoA + sn-glycerol-3-phosphate => 1-acylglycerol-3P-pentade + CoA  (cytosol)
   Genes: GPAM or GPAT3 or GPAT4 or GPAT2
   Evidence: PMID 12573444, 17170135, 17389595

12. MAR00493, EC 2.3.1.15
   palmitoyl-CoA + sn-glycerol-3-phosphate => 1-acylglycerol-3P-palm + CoA  (cytosol)
   Genes: GPAM or GPAT3 or GPAT4 or GPAT2
   Evidence: PMID 12573444, 17170135, 17389595

13. MAR00494, EC 2.3.1.15
   palmitoleoyl-CoA + sn-glycerol-3-phosphate => 1-acylglycerol-3P-palmn + CoA  (cytosol)
   Genes: GPAM or GPAT3 or GPAT4 or GPAT2
   Evidence: PMID 12573444, 17170135, 17389595

14. MAR00495, EC 2.3.1.15
   7-hexadecenoyl-CoA + sn-glycerol-3-phosphate => 1-acylglycerol-3P-7-hexade + CoA  (cytosol)
   Genes: GPAM or GPAT3 or GPAT4 or GPAT2
   Evidence: PMID 12573444, 17170135, 17389595

15. MAR00496, EC 2.3.1.15
   heptadecanoyl-CoA + sn-glycerol-3-phosphate => 1-acylglycerol-3P-heptade + CoA  (cytosol)
   Genes: GPAM or GPAT3 or GPAT4 or GPAT2
   Evidence: PMID 12573444, 17170135, 17389595

16. MAR00497, EC 2.3.1.15
   (10Z)-heptadecenoyl-CoA + sn-glycerol-3-phosphate => 1-acylglycerol-3P-10-heptade + CoA  (cytosol)
   Genes: GPAM or GPAT3 or GPAT4 or GPAT2
   Evidence: PMID 12573444, 17170135, 17389595

17. MAR00498, EC 2.3.1.15
   9-heptadecenoyl-CoA + sn-glycerol-3-phosphate => 1-acylglycerol-3P-9-heptade + CoA  (cytosol)
   Genes: GPAM or GPAT3 or GPAT4 or GPAT2
   Evidence: PMID 12573444, 17170135, 17389595

18. MAR00499, EC 2.3.1.15
   sn-glycerol-3-phosphate + stearoyl-CoA => 1-acylglycerol-3P-stea + CoA  (cytosol)
   Genes: GPAM or GPAT3 or GPAT4 or GPAT2
   Evidence: PMID 12573444, 17170135, 17389595

19. MAR00500, EC 2.3.1.15
   (13Z)-octadecenoyl-CoA + sn-glycerol-3-phosphate => 1-acylglycerol-3P-13-octade + CoA  (cytosol)
   Genes: GPAM or GPAT3 or GPAT4 or GPAT2
   Evidence: PMID 12573444, 17170135, 17389595

20. MAR00501, EC 2.3.1.15
   cis-vaccenoyl-CoA + sn-glycerol-3-phosphate => 1-acylglycerol-3P-cis-vac + CoA  (cytosol)
   Genes: GPAM or GPAT3 or GPAT4 or GPAT2
   Evidence: PMID 12573444, 17170135, 17389595

21. MAR00502, EC 2.3.1.15
   oleoyl-CoA + sn-glycerol-3-phosphate => 1-acylglycerol-3P-ol + CoA  (cytosol)
   Genes: GPAM or GPAT3 or GPAT4 or GPAT2
   Evidence: PMID 12573444, 17170135, 17389595

22. MAR00503, EC 2.3.1.15
   (9E)-octadecenoyl-CoA + sn-glycerol-3-phosphate => 1-acylglycerol-3P-9-octade + CoA  (cytosol)
   Genes: GPAM or GPAT3 or GPAT4 or GPAT2
   Evidence: PMID 12573444, 17170135, 17389595

23. MAR00504, EC 2.3.1.15
   (7Z)-octadecenoyl-CoA + sn-glycerol-3-phosphate => 1-acylglycerol-3P-7-octade + CoA  (cytosol)
   Genes: GPAM or GPAT3 or GPAT4 or GPAT2
   Evidence: PMID 12573444, 17170135, 17389595

24. MAR00505, EC 2.3.1.15
   (6Z,9Z)-octadecadienoyl-CoA + sn-glycerol-3-phosphate => 1-acylglycerol-3P-6,9-octa + CoA  (cytosol)
   Genes: GPAM or GPAT3 or GPAT4 or GPAT2
   Evidence: PMID 12573444, 17170135, 17389595

25. MAR00506, EC 2.3.1.15
   nonadecanoyl-CoA + sn-glycerol-3-phosphate => 1-acylglycerol-3P-nanode + CoA  (cytosol)
   Genes: GPAM or GPAT3 or GPAT4 or GPAT2

26. MAR00507, EC 2.3.1.15
   eicosanoyl-CoA + sn-glycerol-3-phosphate => 1-acylglycerol-3P-eico + CoA  (cytosol)
   Genes: GPAM or GPAT3 or GPAT4 or GPAT2
   Evidence: PMID 12573444, 17170135, 17389595

27. MAR00508, EC 2.3.1.15
   (13Z)-eicosenoyl-CoA + sn-glycerol-3-phosphate => 1-acylglycerol-3P-13-eicose + CoA  (cytosol)
   Genes: GPAM or GPAT3 or GPAT4 or GPAT2
   Evidence: PMID 12573444, 17170135, 17389595

28. MAR00509, EC 2.3.1.15
   (11Z)-eicosenoyl-CoA + sn-glycerol-3-phosphate => 1-acylglycerol-3P-11-eico + CoA  (cytosol)
   Genes: GPAM or GPAT3 or GPAT4 or GPAT2
   Evidence: PMID 12573444, 17170135, 17389595

29. MAR00510, EC 2.3.1.15
   9-eicosenoyl-CoA + sn-glycerol-3-phosphate => 1-acylglycerol-3P-9-eicose + CoA  (cytosol)
   Genes: GPAM or GPAT3 or GPAT4 or GPAT2
   Evidence: PMID 12573444, 17170135, 17389595

30. MAR00511, EC 2.3.1.15
   (8Z,11Z)-eicosadienoyl-CoA + sn-glycerol-3-phosphate => 1-acylglycerol-3P-8,11-eico + CoA  (cytosol)
   Genes: GPAM or GPAT3 or GPAT4 or GPAT2
   Evidence: PMID 12573444, 17170135, 17389595

31. MAR00512, EC 2.3.1.15
   (5Z,8Z,11Z)-eicosatrienoyl-CoA + sn-glycerol-3-phosphate => 1-acylglycerol-3P-5,8,11-eico + CoA  (cytosol)
   Genes: GPAM or GPAT3 or GPAT4 or GPAT2
   Evidence: PMID 12573444, 17170135, 17389595

32. MAR00513, EC 2.3.1.15
   heneicosanoyl-CoA + sn-glycerol-3-phosphate => 1-acylglycerol-3P-heneico + CoA  (cytosol)
   Genes: GPAM or GPAT3 or GPAT4 or GPAT2

33. MAR00514, EC 2.3.1.15
   docosanoyl-CoA + sn-glycerol-3-phosphate => 1-acylglycerol-3P-docosa + CoA  (cytosol)
   Genes: GPAM or GPAT3 or GPAT4 or GPAT2
   Evidence: PMID 12573444, 17170135, 17389595

34. MAR00515, EC 2.3.1.15
   (13Z)-docosenoyl-CoA + sn-glycerol-3-phosphate => 1-acylglycerol-3P-13-docose + CoA  (cytosol)
   Genes: GPAM or GPAT3 or GPAT4 or GPAT2
   Evidence: PMID 12573444, 17170135, 17389595

35. MAR00516, EC 2.3.1.15
   (11Z)-docosenoyl-CoA + sn-glycerol-3-phosphate => 1-acylglycerol-3P-11-docose + CoA  (cytosol)
   Genes: GPAM or GPAT3 or GPAT4 or GPAT2
   Evidence: PMID 12573444, 17170135, 17389595

36. MAR00517, EC 2.3.1.15
   sn-glycerol-3-phosphate + tricosanoyl-CoA => 1-acylglycerol-3P-trico + CoA  (cytosol)
   Genes: GPAM or GPAT3 or GPAT4 or GPAT2
   Evidence: PMID 12573444, 17170135, 17389595

37. MAR00518, EC 2.3.1.15
   sn-glycerol-3-phosphate + tetracosanoyl-CoA => 1-acylglycerol-3P-tetraco + CoA  (cytosol)
   Genes: GPAM or GPAT3 or GPAT4 or GPAT2
   Evidence: PMID 12573444, 17170135, 17389595

38. MAR00519, EC 2.3.1.15
   (15Z)-tetracosenoyl-CoA + sn-glycerol-3-phosphate => 1-acylglycerol-3P-15-tetra + CoA  (cytosol)
   Genes: GPAM or GPAT3 or GPAT4 or GPAT2
   Evidence: PMID 12573444, 17170135, 17389595

39. MAR00520, EC 2.3.1.15
   hexacosanoyl-CoA + sn-glycerol-3-phosphate => 1-acylglycerol-3P-hexacosa + CoA  (cytosol)
   Genes: GPAM or GPAT3 or GPAT4 or GPAT2
   Evidence: PMID 12573444, 17170135, 17389595

40. MAR00521, EC 2.3.1.15
   hexacosenoyl-CoA + sn-glycerol-3-phosphate => 1-acylglycerol-3P-hexecose + CoA  (cytosol)
   Genes: GPAM or GPAT3 or GPAT4 or GPAT2
   Evidence: PMID 12573444, 17170135, 17389595

41. MAR00522, EC 2.3.1.15
   linolenoyl-CoA + sn-glycerol-3-phosphate => 1-acylglycerol-3P-linolen + CoA  (cytosol)
   Genes: GPAM or GPAT3 or GPAT4 or GPAT2
   Evidence: PMID 12573444, 17170135, 17389595

42. MAR00523, EC 2.3.1.15
   (6Z,9Z,12Z,15Z)-octadecatetraenoyl-CoA + sn-glycerol-3-phosphate => 1-acylglycerol-3P-6,9,12,15-octa + CoA  (cytosol)
   Genes: GPAM or GPAT3 or GPAT4 or GPAT2
   Evidence: PMID 12573444, 17170135, 17389595

43. MAR00524, EC 2.3.1.15
   (8Z,11Z,14Z,17Z)-eicosatetraenoyl-CoA + sn-glycerol-3-phosphate => 1-acylglycerol-3P-8,11,14,17-eico + CoA  (cytosol)
   Genes: GPAM or GPAT3 or GPAT4 or GPAT2
   Evidence: PMID 12573444, 17170135, 17389595

44. MAR00525, EC 2.3.1.15
   (5Z,8Z,11Z,14Z,17Z)-eicosapentaenoyl-CoA + sn-glycerol-3-phosphate => 1-acylglycerol-3P-5,8,11,14,17-eico + CoA  (cytosol)
   Genes: GPAM or GPAT3 or GPAT4 or GPAT2
   Evidence: PMID 12573444, 17170135, 17389595

45. MAR00526, EC 2.3.1.15
   (7Z,10Z,13Z,16Z,19Z)-docosapentaenoyl-CoA + sn-glycerol-3-phosphate => 1-acylglycerol-3P-7,10,13,16,19-docosa + CoA  (cytosol)
   Genes: GPAM or GPAT3 or GPAT4 or GPAT2
   Evidence: PMID 12573444, 17170135, 17389595

46. MAR00527, EC 2.3.1.15
   (9Z,12Z,15Z,18Z,21Z)-tetracosapentaenoyl-CoA + sn-glycerol-3-phosphate => 1-acylglycerol-3P-9,12,15,18,21-tetra + CoA  (cytosol)
   Genes: GPAM or GPAT3 or GPAT4 or GPAT2
   Evidence: PMID 12573444, 17170135, 17389595

47. MAR00528, EC 2.3.1.15
   (6Z,9Z,12Z,15Z,18Z,21Z)-tetracosahexaenoyl-CoA + sn-glycerol-3-phosphate => 1-acylglycerol-3P-6,9,12,15,18,21-tetra + CoA  (cytosol)
   Genes: GPAM or GPAT3 or GPAT4 or GPAT2
   Evidence: PMID 12573444, 17170135, 17389595

48. MAR00529, EC 2.3.1.15
   (4Z,7Z,10Z,13Z,16Z,19Z)-docosahexaenoyl-CoA + sn-glycerol-3-phosphate => 1-acylglycerol-3P-4,7,10,13,16,19-doco + CoA  (cytosol)
   Genes: GPAM or GPAT3 or GPAT4 or GPAT2
   Evidence: PMID 12573444, 17170135, 17389595

49. MAR00530, EC 2.3.1.15
   (11Z,14Z,17Z)-eicosatrienoyl-CoA + sn-glycerol-3-phosphate => 1-acylglycerol-3P-11,14,17-eico + CoA  (cytosol)
   Genes: GPAM or GPAT3 or GPAT4 or GPAT2
   Evidence: PMID 12573444, 17170135, 17389595

50. MAR00531, EC 2.3.1.15
   13,16,19-docosatrienoyl-CoA + sn-glycerol-3-phosphate => 1-acylglycerol-3P-13,16,19-doco + CoA  (cytosol)
   Genes: GPAM or GPAT3 or GPAT4 or GPAT2
   Evidence: PMID 12573444, 17170135, 17389595

51. MAR00532, EC 2.3.1.15
   10,13,16,19-docosatetraenoyl-CoA + sn-glycerol-3-phosphate => 1-acylglycerol-3P-10,13,16,19-doco + CoA  (cytosol)
   Genes: GPAM or GPAT3 or GPAT4 or GPAT2
   Evidence: PMID 12573444, 17170135, 17389595

52. MAR00533, EC 2.3.1.15
   12,15,18,21-tetracosatetraenoyl-CoA + sn-glycerol-3-phosphate => 1-acylglycerol-3P-12,15,18,21-tetra + CoA  (cytosol)
   Genes: GPAM or GPAT3 or GPAT4 or GPAT2
   Evidence: PMID 12573444, 17170135, 17389595

53. MAR00534, EC 2.3.1.15
   linoleoyl-CoA + sn-glycerol-3-phosphate => 1-acylglycerol-3P-lin + CoA  (cytosol)
   Genes: GPAM or GPAT3 or GPAT4 or GPAT2
   Evidence: PMID 12573444, 17170135, 17389595

54. MAR00535, EC 2.3.1.15
   gamma-linolenoyl-CoA + sn-glycerol-3-phosphate => 1-acylglycerol-3P-gamma-lin + CoA  (cytosol)
   Genes: GPAM or GPAT3 or GPAT4 or GPAT2
   Evidence: PMID 12573444, 17170135, 17389595

55. MAR00536, EC 2.3.1.15
   dihomo-gamma-linolenoyl-CoA + sn-glycerol-3-phosphate => 1-acylglycerol-3P-dihomo-gamma + CoA  (cytosol)
   Genes: GPAM or GPAT3 or GPAT4 or GPAT2
   Evidence: PMID 12573444, 17170135, 17389595

56. MAR00537, EC 2.3.1.15
   arachidonyl-CoA + sn-glycerol-3-phosphate => 1-acylglycerol-3P-arach + CoA  (cytosol)
   Genes: GPAM or GPAT3 or GPAT4 or GPAT2
   Evidence: PMID 12573444, 17170135, 17389595

57. MAR00538, EC 2.3.1.15
   (7Z,10Z,13Z,16Z)-docosatetraenoyl-CoA + sn-glycerol-3-phosphate => 1-acylglycerol-3P-7,10,13,16-docosa + CoA  (cytosol)
   Genes: GPAM or GPAT3 or GPAT4 or GPAT2
   Evidence: PMID 12573444, 17170135, 17389595

58. MAR00539, EC 2.3.1.15
   (9Z,12Z,15Z,18Z)-tetracosatetraenoyl-CoA + sn-glycerol-3-phosphate => 1-acylglycerol-3P-9,12,15,18-tetraco + CoA  (cytosol)
   Genes: GPAM or GPAT3 or GPAT4 or GPAT2
   Evidence: PMID 12573444, 17170135, 17389595

59. MAR00540, EC 2.3.1.15
   (6Z,9Z,12Z,15Z,18Z)-tetracosapentaenoyl-CoA + sn-glycerol-3-phosphate => 1-acylglycerol-3P-6,9,12,15,18-tetraco + CoA  (cytosol)
   Genes: GPAM or GPAT3 or GPAT4 or GPAT2
   Evidence: PMID 12573444, 17170135, 17389595

60. MAR00541, EC 2.3.1.15
   (4Z,7Z,10Z,13Z,16Z)-docosapentaenoyl-CoA + sn-glycerol-3-phosphate => 1-acylglycerol-3P-4,7,10,13,16-docosa + CoA  (cytosol)
   Genes: GPAM or GPAT3 or GPAT4 or GPAT2
   Evidence: PMID 12573444, 17170135, 17389595

61. MAR00542, EC 2.3.1.15
   (11Z,14Z)-eicosadienoyl-CoA + sn-glycerol-3-phosphate => 1-acylglycerol-3P-11,14-eicosa + CoA  (cytosol)
   Genes: GPAM or GPAT3 or GPAT4 or GPAT2
   Evidence: PMID 12573444, 17170135, 17389595

62. MAR00543, EC 2.3.1.15
   (13Z,16Z)-docosadienoyl-CoA + sn-glycerol-3-phosphate => 1-acylglycerol-3P-13,16-docosa + CoA  (cytosol)
   Genes: GPAM or GPAT3 or GPAT4 or GPAT2
   Evidence: PMID 12573444, 17170135, 17389595

63. MAR00544, EC 2.3.1.15
   10,13,16-docosatrienoyl-CoA + sn-glycerol-3-phosphate => 1-acylglycerol-3P-10,13,16-docosa + CoA  (cytosol)
   Genes: GPAM or GPAT3 or GPAT4 or GPAT2
   Evidence: PMID 12573444, 17170135, 17389595

64. ATP:acylglycerol 3-phosphotransferase, EC 2.7.1.94
   1-acylglycerol-LD-TG1 pool + ATP => ADP + H+ + 1-acylglycerol-3P pool  (cytosol)
   Genes: AGK

65. acyl-CoA:1-acyl-sn-glycerol-3-phosphate 2-O-acyltransferase, EC 2.3.1.51
   1-acylglycerol-3P pool + acyl-CoA pool => CoA + phosphatidate-LD-TAG pool  (cytosol)
   Genes: ABHD5 or AGPAT4 or MBOAT2 or AGPAT5 or AGPAT3 or AGPAT2 or MBOAT1 or LCLAT1 or AGPAT1
   Evidence: PMID 16620771

66. 1,2-diacyl-sn-glycerol 3-phosphate phosphohydrolase, EC 3.1.3.4
   H2O + phosphatidate-LD-TAG pool => 1,2-diacylglycerol-LD-TAG pool + Pi  (cytosol)
   Genes: PLPP1 or LPIN2 or PLPPR2 or PLPPR4 or PLPPR3 or LPIN3 or LPIN1 or PLPP2 or PLPP5 or PLPP3 or PLPP4
   Evidence: PMID 15258914, 8403799

67. ATP:acylglycerol 3-phosphotransferase, EC 2.7.1.94
   1-acylglycerol-LD-PC pool + ATP => ADP + H+ + 1-acylglycerol-3P pool  (cytosol)
   Genes: AGK

68. ATP:acylglycerol 3-phosphotransferase, EC 2.7.1.94
   1-acylglycerol-LD-PE pool + ATP => ADP + H+ + 1-acylglycerol-3P pool  (cytosol)
   Genes: AGK

69. ATP:acylglycerol 3-phosphotransferase, EC 2.7.1.94
   1-acylglycerol-LD-PS pool + ATP => ADP + H+ + 1-acylglycerol-3P pool  (cytosol)
   Genes: AGK

70. ATP:acylglycerol 3-phosphotransferase, EC 2.7.1.94
   1-acylglycerol-LD-PI pool + ATP => ADP + H+ + 1-acylglycerol-3P pool  (cytosol)
   Genes: AGK

71. ATP:acylglycerol 3-phosphotransferase, EC 2.7.1.94
   1-acylglycerol-LD-SM pool + ATP => ADP + H+ + 1-acylglycerol-3P pool  (cytosol)
   Genes: AGK

72. ethanolamine-phosphate phosphate-lyase (deaminating, EC 4.2.3.2
   ethanolamine-phosphate + H2O => acetaldehyde + H+ + NH3 + Pi  (cytosol)
   Genes: ETNPPL
   Evidence: PMID 5498429

73. Glycerone phosphate phosphohydrolase, EC 3.1.3.1
   DHAP + H2O <=> glycerone + Pi  (extracellular)
   Genes: ALPL or ALPP or ALPG or ALPI
   Evidence: PMID 1730777, 3042787

74. phosphatidylcholine 2-acylhydrolase, EC 3.1.1.4
   H2O + PC-LD pool => 2-lysolecithin pool + H+ + fatty acid pool  (lysosome)
   Genes: PLA2G10 or PLA2G3 or PLA2G4C or PLA2G4A or PLA2G2D or PLA2G12A or PLA2G5 or PLA2G2F or PLA2G4D or PLB1 or PLA2G4F or PLA2G1B or PLAAT3 or PLA2G6 or PLA2G2A or PLA2G2E or PLA2G4B
   Evidence: PMID 11275266, 14744027, 7356635